One subsystem of 1496.2357.PATRIC.KEGGprot.bhi (csbl/cdifficile_diet_interactions), a genome-scale metabolic model of an organism or community that the file does not name: 4 reactions and 4 genes.
The model file names no subsystems; reactions are grouped by the subsystem or pathway that their identifiers have in BiGG, VMH, KEGG or MetaCyc, so a group may be only a fragment of its pathway.
The model names genes by KEGG entries, such as din:Selin_2041. These are probably homologs, not this organism's own genes.

1. phenylacrylic acid decarboxylase, EC 4.1.1.-
   4-Coumarate + H+ → 4-Vinylphenol + CO2  (cytosol)
   Genes: din:Selin_2041

2. rxn02415, EC 4.1.1.-
   Caffeate + H+ → 3,4-Dihydroxystyrene + CO2  (cytosol)
   Genes: din:Selin_2041

3. Beta-D-Glucosyl-2-Coumarinate Glucohydrolase, EC 3.2.1.21
   beta-D-Glucosyl-2-coumarinate + H2O ⇌ 2-Coumarinate + beta-D-Glucose  (cytosol)
   Genes: noa:BKM31_32915 or now:GBF35_11770

4. S-Adenosyl-L-Methionine:Caffeoyl-Coa 3-O-Methyltransferase, EC 2.1.1.104
   5-Hydroxyferuloyl-CoA + S-Adenosyl-L-methionine ⇌ Sinapoyl-CoA + S-Adenosyl-homocysteine + H+  (cytosol)
   Genes: bce:BC4378

Genes: din:Selin_2041, noa:BKM31_32915, now:GBF35_11770, bce:BC4378

Subsystem: Phenylpropanoid biosynthesis